One subsystem of P3_A8 (Mvgnu/glyclact), a genome-scale metabolic model of an organism or community that the file does not name: 11 reactions and 2 genes.
The model file names no subsystems; reactions are grouped by the subsystem or pathway that their identifiers have in BiGG, VMH, KEGG or MetaCyc, so a group may be only a fragment of its pathway.

1. Benzyl alcohol dehydrogenase, EC 1.1.1.1, 1.1.1.21, 1.1.1.90
   Benzyl alcohol + NAD+ ⇌ Benzaldehyde + H+ + NADH  (cytosol)
   KEGG R01487, R01763; MetaNetX MNXR96362

2. Benzaldehyde dehydrogenase, EC 1.2.1.28, 1.2.1.29
   Benzaldehyde + H2O + NAD+ ⇌ Benzoate + 2 H+ + NADH  (cytosol)
   Genes: LAMEPOGC_05038
   Rhea 11840, 11841; KEGG R01419, R01486; MetaNetX MNXR96365

3. Benzoate CoA ligase, EC 6.2.1.25
   ATP + Benzoate + CoA + 4 H+ → AMP + Benzoyl-CoA + Diphosphate  (cytosol)
   Rhea 10132, 10133; KEGG R01422; MetaNetX MNXR96223

4. Benzoylsuccinyl-CoA thiolase
   CoA + 4 H+ + O-Succinylbenzoyl-CoA ⇌ Benzoyl-CoA + Succinyl-CoA  (cytosol)
   MetaNetX MNXR96324

5. Benzylsuccinate CoA-transferase, EC 2.8.3.15
   Benzylsuccinate + Succinyl-CoA ⇌ Benzylsuccinyl-CoA + Succinate  (cytosol)
   Rhea 16469, 16470; KEGG R05588; MetaNetX MNXR96368

6. Benzylsuccinyl-CoA dehydrogenase
   Benzylsuccinyl-CoA + FAD ⇌ FADH2 + E-Phenylitaconyl-CoA  (cytosol)
   Rhea 20876, 20877; MetaNetX MNXR96367

7. Phenylitaconyl-CoA hydratase, EC 4.2.1.-
   H2O + E-Phenylitaconyl-CoA ⇌ (Hydroxymethylphenyl)succinyl-CoA  (cytosol)
   KEGG R05599; MetaNetX MNXR102822

8. 2-[hydroxy(phenyl)methyl]-succinyl-CoA dehydrogenase
   (Hydroxymethylphenyl)succinyl-CoA + NAD+ ⇌ H+ + NADH + O-Succinylbenzoyl-CoA  (cytosol)
   Genes: LAMEPOGC_05468
   MetaNetX MNXR100668

9. Benzylsuccinate synthase, EC 4.1.99.11
   Fumarate + Toluene ⇌ Benzylsuccinate  (cytosol)
   Rhea 10416, 10417; KEGG R05598; MetaNetX MNXR96369

10. P-cresol methylhydroxylase / 4-hydroxybenzyl alcohol dehydrogenase(membrane bound, enzyme)
   4-Hydroxy-benzyl alcohol [periplasm] + Menaquinone 8 [cytosol] → 4-Hydroxybenzaldehyde [periplasm] + Menaquinol 8 [cytosol]
   MetaNetX MNXR102414

11. 4-hydroxybenzaldehyde dehydrogenase, EC 1.2.1.28, 1.2.1.64
   4-Hydroxybenzaldehyde + H2O + NAD+ ⇌ 4-Hydroxybenzoate + 2 H+ + NADH  (cytosol)
   Genes: LAMEPOGC_05038
   Rhea 20305, 20306; KEGG R01293; MetaNetX MNXR105209

Genes: LAMEPOGC_05038, LAMEPOGC_05468

Subsystem: Aromatic Compound degradation